Transport, Outer Membrane in Peptoniphilus grossensis 35 6 1
Subsystem of EMBL GEMs Peptoniphilus grossensis 35 6 1, a genome-scale metabolic model of Peptoniphilus grossensis 35 6 1. It holds 3 reactions.
The model file names no subsystems; reactions are grouped by the subsystem or pathway that their identifiers have in BiGG, VMH, KEGG or MetaCyc, so a group may be only a fragment of its pathway.

1. 3-methylbutanoic acid transport via diffusion (extracellular to periplasm)
   3-Methylbutanoic acid [extracellular space] <=> 3-Methylbutanoic acid [periplasm]

2. Catechol transport via diffusion  extracellular to periplasm
   Catechol [extracellular space] <=> Catechol [periplasm]

3. Guanine transport via diffusion (extracellular to periplasm)
   Guanine [extracellular space] <=> Guanine [periplasm]